UMP biosynthesis I in an organism or community that the file does not name
Subsystem of agita_genomic (mishakula-group/Dechloromonas_agitata_GSM), a genome-scale metabolic model of an organism or community that the file does not name. It holds 9 reactions and 6 genes.

- H2O-c0 + 2 ATP-c0 + L-Glutamine-c0 + H2CO3-c0 => Phosphate-c0 + 2 H+-c0 + 2 ADP-c0 + L-Glutamate-c0 + Carbamoylphosphate-c0 in the cytosol. hydrogen-carbonate:L-glutamine amido-ligase (ADP-forming, carbamate-phosphorylating) (EC 6.3.5.5, 2.7.2.9), encoded by NZ_KI912532_1_33370_30170 and NZ_KI912532_1_34528_33422.
- Carbamoylphosphate-c0 + L-Aspartate-c0 <=> Phosphate-c0 + H+-c0 + N-Carbamoyl-L-aspartate-c0 in the cytosol. carbamoyl-phosphate:L-aspartate carbamoyltransferase (EC 2.1.3.2), no gene assigned.
- H2O-c0 + S-Dihydroorotate-c0 <=> H+-c0 + N-Carbamoyl-L-aspartate-c0 in the cytosol. (S)-dihydroorotate amidohydrolase (EC 3.5.2.3), encoded by NZ_KI912532_1_372079_371036.
- H+-c0 + Orotidylic acid-c0 => CO2-c0 + UMP-c0 in the cytosol. orotidine-5'-phosphate carboxy-lyase (UMP-forming) (EC 4.1.1.23), encoded by NZ_KI912532_1_1733913_1733104.
- NH3-c0 + 2 ATP-c0 + H2CO3-c0 => Phosphate-c0 + 2 H+-c0 + 2 ADP-c0 + Carbamoylphosphate-c0 in the cytosol. R07641 (EC 6.3.5.5, 2.7.2.9), encoded by NZ_KI912532_1_33370_30170 and NZ_KI912532_1_34528_33422.
- S-Dihydroorotate-c0 + Ubiquinone-8-c0 => Orotate-c0 + Ubiquinol-8-c0 in the cytosol. (S)-dihydroorotate:quinone oxidoreductase (EC 1.3.5.2), encoded by NZ_KI912532_1_3387111_3388130.
- PRPP-c0 + Orotate-c0 => PPi-c0 + H+-c0 + Orotidylic acid-c0 in the cytosol. Orotidine-5'-phosphate:diphosphate phospho-alpha-D-ribosyl-transferase (EC 2.4.2.10), encoded by NZ_KI912532_1_761493_762110.
- S-Dihydroorotate-c0 + Menaquinone 7-c0 => Orotate-c0 + mql7 in the cytosol. dihydroorotate dehydrogenase (EC 1.3.5.2), encoded by NZ_KI912532_1_3387111_3388130.
- S-Dihydroorotate-c0 + methylmenaquinone 7 => Orotate-c0 + methymenaquinol 7 in the cytosol. dihydroorotate dehydrogenase (EC 1.3.5.2), encoded by NZ_KI912532_1_3387111_3388130.